Pyruvate metabolism in Saccharomyces cerevisiae S288C
Subsystem of Results_151006_Anaerobic_0.25_iMM904_NADcorrected_1127_FTHFLm (tlawrence3/Tasmanian-Devil), a genome-scale metabolic model of Saccharomyces cerevisiae S288C. It holds 12 reactions and 17 genes.
The model file names no subsystems; reactions are grouped by the subsystem or pathway that their identifiers have in BiGG, VMH, KEGG or MetaCyc, so a group may be only a fragment of its pathway.

1. Acetyl CoA hydrolase  mitochondrial  irreversible, EC 3.1.2.1
   Acetyl_CoA + H2O → Acetate + Coenzyme_A + H  (mitochondrion)
   Genes: ACH1

2. Acetyl-CoA synthetase, EC 6.2.1.1
   Acetate + ATP + Coenzyme_A → Acetyl_CoA + AMP + Diphosphate  (cytosol)
   Genes: ACS2

3. Alcohol dehydrogenase  reverse rxn  acetaldehyde   ethanol   mitochondrial, EC 1.1.1.1, 1.1.1.71
   Acetaldehyde + H + Nicotinamide adenine dinucleotide reduced → Ethanol + Nicotinamide adenine dinucleotide  (mitochondrion)
   Genes: ADH3

4. Aldehyde dehydrogenase  acetylaldehyde  NADP   mitochondrial, EC 1.2.1.-, 1.2.1.4, 1.2.1.5
   Acetaldehyde + H2O + Nicotinamide adenine dinucleotide phosphate → Acetate + 2 H + Nicotinamide adenine dinucleotide phosphate reduced  (mitochondrion)
   Genes: ALD5 or ALD4

5. Glycine cleavage complex  lipoamide   mitochondrial, EC 1.8.1, 1.8.1.4
   Dihydrolipoamide + Nicotinamide adenine dinucleotide ⇌ H + Lipoamide + Nicotinamide adenine dinucleotide reduced  (mitochondrion)
   Genes: GCV1 and GCV2 and GCV3 and LPD1

6. Homocitrate synthase
   Acetyl_CoA + 2_Oxoglutarate + H2O → Coenzyme_A + H + 2 Hydroxybutane 1 2 4 tricarboxylate  (mitochondrion)

7. Malic enzyme  NAD   mitochondrial, EC 1.1.1.38, 1.1.1.39
   L_Malate + Nicotinamide adenine dinucleotide → CO2 + Nicotinamide adenine dinucleotide reduced + Pyruvate  (mitochondrion)
   Genes: MAE1

8. Malic enzyme  NADP   mitochondrial, EC 1.1.1.40
   L_Malate + Nicotinamide adenine dinucleotide phosphate → CO2 + Nicotinamide adenine dinucleotide phosphate reduced + Pyruvate  (mitochondrion)
   Genes: MAE1

9. Pyruvate decarboxylase, EC 4.1.1.1
   H + Pyruvate → Acetaldehyde + CO2  (cytosol)
   Genes: PDC6 or PDC5 or PDC1

10. Alcohol dehydrogenase  reverse rxn  acetaldehyde   ethanol, EC 1.1.1.1, 1.1.1.71
   Acetaldehyde + H + Nicotinamide adenine dinucleotide reduced → Ethanol + Nicotinamide adenine dinucleotide  (cytosol)
   Genes: ADH1 or ADH4 or ADH5

11. Alcohol dehydrogenase (ethanol), EC 1.1.1.1, 1.1.1.71
   Ethanol + Nicotinamide adenine dinucleotide ⇌ Acetaldehyde + H + Nicotinamide adenine dinucleotide reduced  (cytosol)
   Genes: SFA1

12. Pyruvate decarboxylase  acetoin forming
   Acetaldehyde + H + Pyruvate → R Acetoin + CO2  (cytosol)
   Genes: PDC1 or PDC6 or PDC5